Tetrahydrobiopterin metabolism in Sutterella wadsworthensis 3_1_45B
Subsystem of AGORA 1.03 Sutterella wadsworthensis 3_1_45B, a genome-scale metabolic model of Sutterella wadsworthensis 3_1_45B. It holds 3 reactions and 3 genes.

- 6,7-dihydrobiopterin + proton + Nicotinamide adenine dinucleotide - reduced → Nicotinamide adenine dinucleotide + 5,6,7,8-tetrahydrobiopterin in the cytosol. 6, 7-Dihydropteridine Reductase (EC 1.5.1.34), encoded by 742821.3.peg.2056 and 742821.3.peg.2057.
- GTP + Water → 7,8-dihydroneopterin 3-triphosphate(4-) + Formate + proton in the cytosol. GTP Cyclohydrolase I (EC 3.5.4.16), encoded by 742821.3.peg.1841.
- 6,7-dihydrobiopterin + proton + Nicotinamide adenine dinucleotide phosphate - reduced → Nicotinamide adenine dinucleotide phosphate + 5,6,7,8-tetrahydrobiopterin in the cytosol. NADPH:6, 7-Dihydropteridine Oxidoreductase Ec:1.5.1.34, encoded by 742821.3.peg.2056 and 742821.3.peg.2057.